v1 (niazchebuet/mazie_CH): Transport (part 6 of 9)
Organism: Zea mays
1419 reactions and 258 genes.
The model file names no subsystems; reactions are grouped by the subsystem or pathway that their identifiers have in BiGG, VMH, KEGG or MetaCyc, so a group may be only a fragment of its pathway.

- dTTP [ Bundle sheath cytosol] <=> dTTP [ Bundle sheath plastid]. Transport of TTP from B,c to B,p, no gene assigned.
- Ethanol [ Bundle sheath plastid] => Ethanol [ Bundle sheath cytosol]. Transport of ETOH from B,p to B,c, no gene assigned.
- Sinapate [ Bundle sheath cytosol] <=> Sinapate [ Bundle sheath plastid]. Transport of SINAPATE from B,c to B,p, no gene assigned.
- L-Cystine [ Bundle sheath plastid] => L-Cystine [ Bundle sheath cytosol]. Transport of L-Cystine from B,p to B,c, no gene assigned.
- L-Cystine [ Bundle sheath cytosol] => L-Cystine [ Leaf]. BSC Exchange of L-Cystine, no gene assigned.
- Biliverdin [ Bundle sheath cytosol] <=> Biliverdin [ Bundle sheath plastid]. Transport of BILIVERDINE from B,c to B,p, no gene assigned.
- Naringenin [ Bundle sheath cytosol] <=> Naringenin [ Bundle sheath plastid]. Transport of NARINGENIN-CMPD from B,c to B,p, no gene assigned.
- D-Glyceraldehyde [ Bundle sheath cytosol] <=> D-Glyceraldehyde [ Bundle sheath plastid]. Transport of GLYCERALD from B,c to B,p, no gene assigned.
- Sulfoacetaldehyde [ Bundle sheath cytosol] <=> Sulfoacetaldehyde [ Bundle sheath plastid]. Transport of Sulfoacetaldehyde from B,c to B,p, no gene assigned.
- UDP-D-Galacturonate [ Bundle sheath cytosol] <=> UDP-D-Galacturonate [ Bundle sheath plastid]. Transport of UDP-D-GALACTURONATE from B,c to B,p, no gene assigned.
- Alpha-D-Ribose 1-Phosphate [ Bundle sheath cytosol] <=> Alpha-D-Ribose 1-Phosphate [ Bundle sheath plastid]. Transport of RIBOSE-1P from B,c to B,p, no gene assigned.
- 2-Pg [ Bundle sheath cytosol] <=> 2-Pg [ Bundle sheath plastid]. Transport of 2-PG from B,c to B,p, no gene assigned.
- 4-Hydroxybenzaldehyde [ Bundle sheath cytosol] <=> 4-Hydroxybenzaldehyde [ Bundle sheath plastid]. Transport of 4-Hydroxybenzaldehyde from B,c to B,p, no gene assigned.
- D-Mannose 1-Phosphate [ Bundle sheath cytosol] <=> D-Mannose 1-Phosphate [ Bundle sheath plastid]. Transport of MANNOSE-1P from B,c to B,p, no gene assigned.
- Gamma-L-Glutamyl-L-Cysteine [ Bundle sheath plastid] => Gamma-L-Glutamyl-L-Cysteine [ Bundle sheath cytosol]. Transport of L-GAMMA-GLUTAMYLCYSTEINE from B,p to B,c, no gene assigned.
- (S)-3-Methyl-2-Oxopentanoic Acid [ Bundle sheath plastid] => (S)-3-Methyl-2-Oxopentanoic Acid [ Bundle sheath cytosol]. Transport of 2-KETO-3-METHYL-VALERATE from B,p to B,c, no gene assigned.
- (S)-3-Methyl-2-Oxopentanoic Acid [ Bundle sheath cytosol] <=> (S)-3-Methyl-2-Oxopentanoic Acid [ Bundle sheath mitochondria]. Transport of 2-KETO-3-METHYL-VALERATE from B,c to B,m, no gene assigned.
- 2-Deoxy-D-Ribose 5-Phosphate [ Bundle sheath cytosol] <=> 2-Deoxy-D-Ribose 5-Phosphate [ Bundle sheath plastid]. Transport of DEOXY-RIBOSE-5P from B,c to B,p, no gene assigned.
- 3-Oxoacyl-[Acyl-Carrier Protein] [ Bundle sheath cytosol] <=> 3-Oxoacyl-[Acyl-Carrier Protein] [ Bundle sheath plastid]. Transport of B-KETOACYL-ACP from B,c to B,p, no gene assigned.
- (9Z)-Octadecenoic Acid [ Bundle sheath cytosol] <=> (9Z)-Octadecenoic Acid [ Bundle sheath plastid]. Transport of C18 1-FFA from B,c to B,p, no gene assigned.
- D-Serine [ Bundle sheath plastid] => D-Serine [ Bundle sheath cytosol]. Transport of D-SERINE from B,p to B,c, no gene assigned.
- Nicotine [ Bundle sheath cytosol] <=> Nicotine [ Bundle sheath plastid]. Transport of NICOTINE from B,c to B,p, no gene assigned.
- Salicylate [ Bundle sheath cytosol] <=> Salicylate [ Bundle sheath plastid]. Transport of Salicylate from B,c to B,p, no gene assigned.
- 4-Coumarate [ Bundle sheath plastid] => 4-Coumarate [ Bundle sheath cytosol]. Transport of COUMARATE from B,p to B,c, no gene assigned.
- 4-Coumarate [ Bundle sheath cytosol] => 4-Coumarate [ Leaf]. BSC Exchange of COUMARATE, no gene assigned.
- 4-Coumarate [ Bundle sheath cytosol] <=> 4-Coumarate [ Bundle sheath mitochondria]. Transport of COUMARATE from B,c to B,m, no gene assigned.
- O-Sinapoylcholine [ Bundle sheath cytosol] <=> O-Sinapoylcholine [ Bundle sheath plastid]. Transport of O-SINAPOYLCHOLINE from B,c to B,p, no gene assigned.
- UDP-L-Arabinose [ Bundle sheath plastid] => UDP-L-Arabinose [ Bundle sheath cytosol]. Transport of UDP-L-ARABINOSE from B,p to B,c, no gene assigned.
- Indole Acetate Auxin [ Bundle sheath plastid] => Indole Acetate Auxin [ Bundle sheath cytosol]. Transport of INDOLE_ACETATE_AUXIN from B,p to B,c, no gene assigned.
- Indole Acetate Auxin [ Bundle sheath cytosol] <=> Indole Acetate Auxin [ Bundle sheath mitochondria]. Transport of INDOLE_ACETATE_AUXIN from B,c to B,m, no gene assigned.
- H+ [ Bundle sheath cytosol] + Indole Acetate Auxin [ Bundle sheath cytosol] => Indole Acetate Auxin [ Bundle sheath extracellular] + H+ [ Bundle sheath extracellular]. BSC Transport of INDOLE_ACETATE_AUXIN out of cell, encoded by LOC103637824 [GRMZM2G098643] or LOC103627718 [GRMZM2G074267] or LOC103637824 [GRMZM2G098643] or LOC103654258 [GRMZM2G149184] or LOC103637824 [GRMZM2G098643] or LOC100281987 [GRMZM2G030125] or LOC103637824 [GRMZM2G098643] or LOC100281763 [GRMZM2G025742] or LOC103627718 [GRMZM2G074267] or LOC103654258 [GRMZM2G149184] or LOC103627718 [GRMZM2G074267] or LOC100281987 [GRMZM2G030125] or LOC103627718 [GRMZM2G074267] or LOC100281763 [GRMZM2G025742] or LOC103654258 [GRMZM2G149184] or LOC100281987 [GRMZM2G030125] or LOC103654258 [GRMZM2G149184] or LOC100281763 [GRMZM2G025742] or LOC100281987 [GRMZM2G030125] or LOC100281763 [GRMZM2G025742].
- Indole Acetate Auxin [ Bundle sheath extracellular] => Indole Acetate Auxin [ Bundle sheath cytosol]. BSC Transport of INDOLE_ACETATE_AUXIN out of cell, encoded by LOC100285200 [GRMZM2G127949] or LOC541998 [aic1] or LOC100285200 [GRMZM2G127949] or LOC100284071 [GRMZM2G149481] or LOC541998 [aic1] or LOC100284071 [GRMZM2G149481].
- 2-Phosphoglycolate [ Bundle sheath cytosol] <=> 2-Phosphoglycolate [ Bundle sheath plastid]. Transport of 2-Phosphoglycolate from B,c to B,p, no gene assigned.
- Alpha-D-Aldose 1-Phosphate [ Bundle sheath cytosol] <=> Alpha-D-Aldose 1-Phosphate [ Bundle sheath plastid]. Transport of Alpha-D-aldose-1-phosphates from B,c to B,p, no gene assigned.
- 4-Fumaryl-Acetoacetate [ Bundle sheath cytosol] <=> 4-Fumaryl-Acetoacetate [ Bundle sheath plastid]. Transport of 4-FUMARYL-ACETOACETATE from B,c to B,p, no gene assigned.
- O-Phospho-L-Homoserine [ Bundle sheath cytosol] <=> O-Phospho-L-Homoserine [ Bundle sheath plastid]. Transport of O-PHOSPHO-L-HOMOSERINE from B,c to B,p, no gene assigned.
- Hydroxyproline [ Bundle sheath cytosol] <=> Hydroxyproline [ Bundle sheath plastid]. Transport of Hydroxyproline from B,c to B,p, no gene assigned.
- 1-O-Sinapoyl-Beta-D-Glucose [ Bundle sheath plastid] => 1-O-Sinapoyl-Beta-D-Glucose [ Bundle sheath cytosol]. Transport of 1-O-SINAPOYL-BETA-D-GLUCOSE from B,p to B,c, no gene assigned.
- N,N-Dimethylaniline N-Oxide [ Bundle sheath cytosol] <=> N,N-Dimethylaniline N-Oxide [ Bundle sheath plastid]. Transport of NN-DIMETHYLANILINE-N-OXIDE from B,c to B,p, no gene assigned.
- Nicotinate D-Ribonucleotide [ Bundle sheath cytosol] <=> Nicotinate D-Ribonucleotide [ Bundle sheath plastid]. Transport of NICOTINATE_NUCLEOTIDE from B,c to B,p, no gene assigned.
- Caffeate [ Bundle sheath cytosol] <=> Caffeate [ Bundle sheath plastid]. Transport of CAFFEATE from B,c to B,p, no gene assigned.
- Oleoyl-[Acyl-Carrier Protein] [ Bundle sheath cytosol] <=> Oleoyl-[Acyl-Carrier Protein] [ Bundle sheath plastid]. Transport of Oleoyl-ACPs from B,c to B,p, no gene assigned.
- Malonyl-[Acyl-Carrier Protein] [ Bundle sheath cytosol] <=> Malonyl-[Acyl-Carrier Protein] [ Bundle sheath plastid]. Transport of MALONYL-ACP from B,c to B,p, no gene assigned.
- All-Trans-Hexaprenyl Diphosphate [ Bundle sheath cytosol] <=> All-Trans-Hexaprenyl Diphosphate [ Bundle sheath plastid]. Transport of ALL-TRANS-HEXAPRENYL-DIPHOSPHATE from B,c to B,p, no gene assigned.
- 1-Aminocyclopropane-1-Carboxylate [ Bundle sheath plastid] => 1-Aminocyclopropane-1-Carboxylate [ Bundle sheath cytosol]. Transport of 1-Aminocyclopropane-1-carboxylate from B,p to B,c, no gene assigned.
- 1-Aminocyclopropane-1-Carboxylate [ Bundle sheath cytosol] <=> 1-Aminocyclopropane-1-Carboxylate [ Bundle Sheath Peroxisome]. Transport of 1-Aminocyclopropane-1-carboxylate from B,c to B,x, no gene assigned.
- D-6-P-Glucono-Delta-Lactone [ Bundle sheath plastid] => D-6-P-Glucono-Delta-Lactone [ Bundle sheath cytosol]. Transport of D-6-P-GLUCONO-DELTA-LACTONE from B,p to B,c, no gene assigned.
- dIDP [ Bundle sheath cytosol] <=> dIDP [ Bundle sheath plastid]. Transport of dIDP from B,c to B,p, no gene assigned.
- dITP [ Bundle sheath cytosol] <=> dITP [ Bundle sheath plastid]. Transport of dITP from B,c to B,p, no gene assigned.
- Carbonic Acid [ Bundle sheath cytosol] <=> Carbonic Acid [ Bundle sheath plastid]. Transport of H2CO3 from B,c to B,p, no gene assigned.
- Acrolein [ Bundle sheath cytosol] <=> Acrolein [ Bundle sheath plastid]. Transport of ACROLEIN from B,c to B,p, no gene assigned.
- C18:0-Ffa [ Bundle sheath cytosol] <=> C18:0-Ffa [ Bundle sheath plastid]. Transport of C18 0-FFA from B,c to B,p, no gene assigned.
- C18:2-Ffa [ Bundle sheath cytosol] <=> C18:2-Ffa [ Bundle sheath plastid]. Transport of C18 2-FFA from B,c to B,p, no gene assigned.
- Stachyose [ Bundle sheath cytosol] <=> Stachyose [ Bundle sheath plastid]. Transport of Stachyose from B,c to B,p, no gene assigned.
- Cadaverine [ Bundle sheath cytosol] <=> Cadaverine [ Bundle sheath plastid]. Transport of CADAVERINE from B,c to B,p, no gene assigned.
- Hemoglobin [ Bundle sheath cytosol] <=> Hemoglobin [ Bundle sheath plastid]. Transport of Hemoglobin from B,c to B,p, no gene assigned.
- Deoxyribose [ Bundle sheath cytosol] <=> Deoxyribose [ Bundle sheath plastid]. Transport of Deoxyribose from B,c to B,p, no gene assigned.
- Maltotriose [ Bundle sheath cytosol] <=> Maltotriose [ Bundle sheath plastid]. Transport of MALTOTRIOSE from B,c to B,p, no gene assigned.
- Allyl Alcohol [ Bundle sheath cytosol] <=> Allyl Alcohol [ Bundle sheath plastid]. Transport of ALLYL-ALCOHOL from B,c to B,p, no gene assigned.
- Lipoylprotein [ Bundle sheath cytosol] <=> Lipoylprotein [ Bundle sheath plastid]. Transport of Lipoylprotein from B,c to B,p, no gene assigned.
- Maltotetraose [ Bundle sheath cytosol] <=> Maltotetraose [ Bundle sheath plastid]. Transport of MALTOTETRAOSE from B,c to B,p, no gene assigned.
- Plastoquinone [ Bundle sheath cytosol] <=> Plastoquinone [ Bundle sheath plastid]. Transport of PLASTOQUINONE from B,c to B,p, no gene assigned.
- Chlorophyllide [ Bundle sheath cytosol] <=> Chlorophyllide [ Bundle sheath plastid]. Transport of CHLOROPHYLLIDE-A from B,c to B,p, no gene assigned.
- 2-Methylmaleate [ Bundle sheath plastid] => 2-Methylmaleate [ Bundle sheath cytosol]. Transport of 2-Methylmaleate from B,p to B,c, no gene assigned.
- 2-Methylmaleate [ Bundle sheath cytosol] => 2-Methylmaleate [ Leaf]. BSC Exchange of 2-Methylmaleate, no gene assigned.
- GDP-L-Galactose [ Bundle sheath plastid] => GDP-L-Galactose [ Bundle sheath cytosol]. Transport of GDP-L-GALACTOSE from B,p to B,c, no gene assigned.
- R-S-Glutathione [ Bundle sheath cytosol] <=> R-S-Glutathione [ Bundle sheath plastid]. Transport of S-Substituted-Glutathione from B,c to B,p, no gene assigned.
- Vinylacetyl-CoA [ Bundle sheath cytosol] <=> Vinylacetyl-CoA [ Bundle sheath plastid]. Transport of Vinylacetyl-CoA from B,c to B,p, no gene assigned.
- L-Methionyl-tRNA [ Bundle sheath cytosol] <=> L-Methionyl-tRNA [ Bundle sheath plastid]. Transport of L-Methionyl-tRNA from B,c to B,p, no gene assigned.
- Alpha-Tocopherol [ Bundle sheath plastid] => Alpha-Tocopherol [ Bundle sheath cytosol]. Transport of ALPHA-TOCOPHEROL from B,p to B,c, no gene assigned.
- Alpha-Tocopherol [ Bundle sheath cytosol] => Alpha-Tocopherol [ Leaf]. BSC Exchange of ALPHA-TOCOPHEROL, no gene assigned.
- 3-Carboxy-3-Hydroxy-Isocaproate [ Bundle sheath cytosol] <=> 3-Carboxy-3-Hydroxy-Isocaproate [ Bundle sheath plastid]. Transport of 3-CARBOXY-3-HYDROXY-ISOCAPROATE from B,c to B,p, no gene assigned.
- (R)-2-Methylmalate [ Bundle sheath plastid] => (R)-2-Methylmalate [ Bundle sheath cytosol]. Transport of (R)-2-Methylmalate from B,p to B,c, no gene assigned.
- 2-Isopropylmaleate [ Bundle sheath plastid] => 2-Isopropylmaleate [ Bundle sheath cytosol]. Transport of 2-Isopropylmaleate from B,p to B,c, no gene assigned.
- N,N-Dimethylaniline [ Bundle sheath cytosol] <=> N,N-Dimethylaniline [ Bundle sheath plastid]. Transport of NN-DIMETHYLANILINE from B,c to B,p, no gene assigned.
- Sinapoyl Malate [ Bundle sheath plastid] => Sinapoyl Malate [ Bundle sheath cytosol]. Transport of SINAPOYL-S-MALATE from B,p to B,c, no gene assigned.
- 2-Oxohept-3-Enedioate [ Bundle sheath cytosol] <=> 2-Oxohept-3-Enedioate [ Bundle sheath plastid]. Transport of 2-Oxohept-3-enedioate from B,c to B,p, no gene assigned.
- 5-P-Beta-D-Ribosyl-Amine [ Bundle sheath cytosol] <=> 5-P-Beta-D-Ribosyl-Amine [ Bundle sheath plastid]. Transport of 5-P-BETA-D-RIBOSYL-AMINE from B,c to B,p, no gene assigned.
- N-Formylmethionyl-tRNA [ Bundle sheath cytosol] <=> N-Formylmethionyl-tRNA [ Bundle sheath plastid]. Transport of N-Formylmethionyl-tRNA from B,c to B,p, no gene assigned.
- Peptidylproline (Omega=0) [ Bundle sheath cytosol] <=> Peptidylproline (Omega=0) [ Bundle sheath plastid]. Transport of Peptidylproline (omega=0) from B,c to B,p, no gene assigned.
- 1,4-Dihydroxy-2-Naphthoate [ Bundle sheath cytosol] <=> 1,4-Dihydroxy-2-Naphthoate [ Bundle sheath plastid]. Transport of DIHYDROXYNAPHTHOATE from B,c to B,p, no gene assigned.
- 3-(4-Hydroxyphenyl)Lactate [ Bundle sheath cytosol] <=> 3-(4-Hydroxyphenyl)Lactate [ Bundle sheath plastid]. Transport of 3-(4-Hydroxyphenyl)lactate from B,c to B,p, no gene assigned.
- Adenylosucc [ Bundle sheath cytosol] <=> Adenylosucc [ Bundle sheath plastid]. Transport of ADENYLOSUCC from B,c to B,p, no gene assigned.
- Peptidylproline (Omega=180) [ Bundle sheath cytosol] <=> Peptidylproline (Omega=180) [ Bundle sheath plastid]. Transport of Peptidylproline (omega=180) from B,c to B,p, no gene assigned.
- 5-Phospho-Ribosyl-Glycineamide [ Bundle sheath plastid] => 5-Phospho-Ribosyl-Glycineamide [ Bundle sheath cytosol]. Transport of 5-PHOSPHO-RIBOSYL-GLYCINEAMIDE from B,p to B,c, no gene assigned.
- 5-Phospho-Ribosyl-Glycineamide [ Bundle sheath cytosol] <=> 5-Phospho-Ribosyl-Glycineamide [ Bundle sheath mitochondria]. Transport of 5-PHOSPHO-RIBOSYL-GLYCINEAMIDE from B,c to B,m, no gene assigned.
- 2,3,4,5-Tetrahydrodipicolinate [ Bundle sheath cytosol] <=> 2,3,4,5-Tetrahydrodipicolinate [ Bundle sheath plastid]. Transport of DELTA1-PIPERIDEINE-2-6-DICARBOXYLATE from B,c to B,p, no gene assigned.
- Octadecanoyl-[Acyl-Carrier Protein] [ Bundle sheath cytosol] <=> Octadecanoyl-[Acyl-Carrier Protein] [ Bundle sheath plastid]. Transport of Stearoyl-ACPs from B,c to B,p, no gene assigned.
- All-Trans-Nonaprenyl Diphosphate [ Bundle sheath cytosol] <=> All-Trans-Nonaprenyl Diphosphate [ Bundle sheath plastid]. Transport of SOLANESYL-PYROPHOSPHATE from B,c to B,p, no gene assigned.
- All-Trans-Octaprenyl Diphosphate [ Bundle sheath cytosol] <=> All-Trans-Octaprenyl Diphosphate [ Bundle sheath plastid]. Transport of OCTAPRENYL-DIPHOSPHATE from B,c to B,p, no gene assigned.
- (2S)-2-Isopropyl-3-Oxosuccinate [ Bundle sheath cytosol] <=> (2S)-2-Isopropyl-3-Oxosuccinate [ Bundle sheath plastid]. Transport of (2S)-2-Isopropyl-3-oxosuccinate from B,c to B,p, no gene assigned.
- (R)-2,3-Dihydroxy-3-Methylbutanoate [ Bundle sheath cytosol] <=> (R)-2,3-Dihydroxy-3-Methylbutanoate [ Bundle sheath plastid]. Transport of DIOH-ISOVALERATE from B,c to B,p, no gene assigned.
- (4S)-4,6-Dihydroxy-2,5-Dioxohexanoate [ Bundle sheath plastid] => (4S)-4,6-Dihydroxy-2,5-Dioxohexanoate [ Bundle sheath cytosol]. Transport of (4S)-4,6-Dihydroxy-2,5-dioxohexanoate from B,p to B,c, no gene assigned.
- (4S)-4,6-Dihydroxy-2,5-Dioxohexanoate [ Bundle sheath cytosol] <=> (4S)-4,6-Dihydroxy-2,5-Dioxohexanoate [ Mesophyll cytosol]. Transport of (4S)-4,6-Dihydroxy-2,5-dioxohexanoate from B,c to M,c, no gene assigned.
- (2R,3S)-3-Isopropylmalate [ Bundle sheath plastid] => (2R,3S)-3-Isopropylmalate [ Bundle sheath cytosol]. Transport of 2-D-THREO-HYDROXY-3-CARBOXY-ISOCAPROATE from B,p to B,c, no gene assigned.
- (2R,3S)-3-Isopropylmalate [ Bundle sheath cytosol] <=> (2R,3S)-3-Isopropylmalate [ Bundle sheath mitochondria]. Transport of 2-D-THREO-HYDROXY-3-CARBOXY-ISOCAPROATE from B,c to B,m, no gene assigned.
- N-Succinyl-Ll-2,6-Diaminoheptanedioate [ Bundle sheath cytosol] <=> N-Succinyl-Ll-2,6-Diaminoheptanedioate [ Bundle sheath plastid]. Transport of N-Succinyl-LL-2,6-diaminoheptanedioate from B,c to B,p, no gene assigned.
- N-Succinyl-2-L-Amino-6-Oxoheptanedioate [ Bundle sheath cytosol] <=> N-Succinyl-2-L-Amino-6-Oxoheptanedioate [ Bundle sheath plastid]. Transport of N-Succinyl-2-L-amino-6-oxoheptanedioate from B,c to B,p, no gene assigned.
- 1-(5'-Phosphoribosyl)-5-Amino-4-Imidazolecarboxamide [ Bundle sheath cytosol] <=> 1-(5'-Phosphoribosyl)-5-Amino-4-Imidazolecarboxamide [ Bundle sheath plastid]. Transport of AICAR from B,c to B,p, no gene assigned.
- 1-(5'-Phosphoribosyl)-5-Amino-4-(N-Succinocarboxamide)-Imidazole [ Bundle sheath cytosol] <=> 1-(5'-Phosphoribosyl)-5-Amino-4-(N-Succinocarboxamide)-Imidazole [ Bundle sheath plastid]. Transport of P-RIBOSYL-4-SUCCCARB-AMINOIMIDAZOLE from B,c to B,p, no gene assigned.
- All-Trans-Phytofluene [ Bundle sheath cytosol] <=> All-Trans-Phytofluene [ Bundle sheath plastid]. Transport of all-trans-Phytofluene from B,c to B,p, no gene assigned.
- All-Trans-Zeta-Carotene [ Bundle sheath cytosol] <=> All-Trans-Zeta-Carotene [ Bundle sheath plastid]. Transport of all-trans-zeta-Carotene from B,c to B,p, no gene assigned.
- All-Trans-Neurosporene [ Bundle sheath cytosol] <=> All-Trans-Neurosporene [ Bundle sheath plastid]. Transport of NEUROSPORENE from B,c to B,p, no gene assigned.
- Lycopene [ Bundle sheath cytosol] <=> Lycopene [ Bundle sheath plastid]. Transport of Lycopene from B,c to B,p, no gene assigned.
- 4-Hydroxy-2-Oxo-Heptanedioate [ Bundle sheath cytosol] <=> 4-Hydroxy-2-Oxo-Heptanedioate [ Bundle sheath plastid]. Transport of 4-Hydroxy-2-oxo-heptanedioate from B,c to B,p, no gene assigned.
- Adenylylselenate [ Bundle sheath cytosol] <=> Adenylylselenate [ Bundle sheath plastid]. Transport of Adenylylselenate from B,c to B,p, no gene assigned.
- L-Selenocysteine [ Bundle sheath cytosol] <=> L-Selenocysteine [ Bundle sheath plastid]. Transport of L-Selenocysteine from B,c to B,p, no gene assigned.
- Selenate [ Bundle sheath cytosol] <=> Selenate [ Bundle sheath plastid]. Transport of Selenate from B,c to B,p, no gene assigned.
- L-Selenocystathionine [ Bundle sheath cytosol] <=> L-Selenocystathionine [ Bundle sheath plastid]. Transport of L-Selenocystathionine from B,c to B,p, no gene assigned.
- Uroporphyrinogen I [ Bundle sheath cytosol] <=> Uroporphyrinogen I [ Bundle sheath plastid]. Transport of Uroporphyrinogen I from B,c to B,p, no gene assigned.
- Coproporphyrinogen I [ Bundle sheath cytosol] <=> Coproporphyrinogen I [ Bundle sheath plastid]. Transport of COPROPORPHYRINOGEN_I from B,c to B,p, no gene assigned.
- 3-Octaprenyl-4-Hydroxybenzoate [ Bundle sheath cytosol] <=> 3-Octaprenyl-4-Hydroxybenzoate [ Bundle sheath plastid]. Transport of 3-OCTAPRENYL-4-HYDROXYBENZOATE from B,c to B,p, no gene assigned.
- 2-Octaprenyl-6-Hydroxyphenol [ Bundle sheath cytosol] <=> 2-Octaprenyl-6-Hydroxyphenol [ Bundle sheath plastid]. Transport of 2-Octaprenyl-6-hydroxyphenol from B,c to B,p, no gene assigned.
- 2-Demethylmenaquinone [ Bundle sheath cytosol] <=> 2-Demethylmenaquinone [ Bundle sheath plastid]. Transport of 2-Demethylmenaquinone from B,c to B,p, no gene assigned.
- (3Z)-Phytochromobilin [ Bundle sheath cytosol] <=> (3Z)-Phytochromobilin [ Bundle sheath plastid]. Transport of 3Z-PHYTOCHROMOBILIN from B,c to B,p, no gene assigned.
- N-(Omega)-Hydroxyarginine [ Bundle sheath cytosol] <=> N-(Omega)-Hydroxyarginine [ Bundle sheath plastid]. Transport of N-(omega)-Hydroxyarginine from B,c to B,p, no gene assigned.
- D-4-Hydroxy-2-Oxoglutarate [ Bundle sheath cytosol] <=> D-4-Hydroxy-2-Oxoglutarate [ Bundle sheath plastid]. Transport of D-4-Hydroxy-2-oxoglutarate from B,c to B,p, no gene assigned.
- (S)-2-Acetolactate [ Bundle sheath cytosol] <=> (S)-2-Acetolactate [ Bundle sheath plastid]. Transport of 2-ACETO-LACTATE from B,c to B,p, no gene assigned.
- Salicylaldehyde [ Bundle sheath cytosol] <=> Salicylaldehyde [ Bundle sheath plastid]. Transport of Salicylaldehyde from B,c to B,p, no gene assigned.
- Trans-O-Hydroxybenzylidenepyruvate [ Bundle sheath cytosol] <=> Trans-O-Hydroxybenzylidenepyruvate [ Bundle sheath plastid]. Transport of trans-o-Hydroxybenzylidenepyruvate from B,c to B,p, no gene assigned.
- Biopterin [ Bundle sheath cytosol] <=> Biopterin [ Bundle sheath plastid]. Transport of BIOPTERIN from B,c to B,p, no gene assigned.
- (1R,6S)-1,6-Dihydroxycyclohexa-2,4-Diene-1-Carboxylate [ Bundle sheath cytosol] <=> (1R,6S)-1,6-Dihydroxycyclohexa-2,4-Diene-1-Carboxylate [ Bundle sheath plastid]. Transport of (1R,6S)-1,6-Dihydroxycyclohexa-2,4-diene-1-carboxylate from B,c to B,p, no gene assigned.
- (9Z,12Z,15Z)-Octadecatrienoic Acid [ Bundle sheath plastid] => (9Z,12Z,15Z)-Octadecatrienoic Acid [ Bundle sheath cytosol]. Transport of C18 3-FFA from B,p to B,c, no gene assigned.
- (9Z,12Z,15Z)-Octadecatrienoic Acid [ Bundle sheath cytosol] => (9Z,12Z,15Z)-Octadecatrienoic Acid [ Leaf]. BSC Exchange of C18 3-FFA, no gene assigned.
- Arsenite [ Bundle sheath plastid] => Arsenite [ Bundle sheath cytosol]. Transport of Arsenite from B,p to B,c, no gene assigned.
- (9Z)-Hexadecenoic Acid [ Bundle sheath plastid] => (9Z)-Hexadecenoic Acid [ Bundle sheath cytosol]. Transport of C16 1c-FFA from B,p to B,c, no gene assigned.
- (9Z)-Hexadecenoic Acid [ Bundle sheath cytosol] => (9Z)-Hexadecenoic Acid [ Leaf]. BSC Exchange of C16 1c-FFA, no gene assigned.
- Isoliquiritigenin [ Bundle sheath cytosol] <=> Isoliquiritigenin [ Bundle sheath plastid]. Transport of Isoliquiritigenin from B,c to B,p, no gene assigned.
- 4-Hydroxybutyryl-CoA [ Bundle sheath cytosol] <=> 4-Hydroxybutyryl-CoA [ Bundle sheath plastid]. Transport of 4-Hydroxybutyryl-CoA from B,c to B,p, no gene assigned.
- Formyl-L-Methionyl Peptide [ Bundle sheath cytosol] <=> Formyl-L-Methionyl Peptide [ Bundle sheath plastid]. Transport of FORMYL-L-METHIONYL-PEPTIDE from B,c to B,p, no gene assigned.
- 1-Hydroxy-2-Methyl-2-Butenyl 4-Diphosphate [ Bundle sheath cytosol] <=> 1-Hydroxy-2-Methyl-2-Butenyl 4-Diphosphate [ Bundle sheath plastid]. Transport of HYDROXY-METHYL-BUTENYL-DIP from B,c to B,p, no gene assigned.
- Divinyl Chlorophyllide A [ Bundle sheath cytosol] <=> Divinyl Chlorophyllide A [ Bundle sheath plastid]. Transport of DIVINYLCHLOROPHYLLIDE-A from B,c to B,p, no gene assigned.
- Perillic Acid [ Bundle sheath plastid] => Perillic Acid [ Bundle sheath cytosol]. Transport of Perillic acid from B,p to B,c, no gene assigned.
- Perillyl-CoA [ Bundle sheath cytosol] <=> Perillyl-CoA [ Bundle sheath plastid]. Transport of Perillyl-CoA from B,c to B,p, no gene assigned.
- 2-Hydroxy-4-Isopropenylcyclohexane-1-Carboxyl-CoA [ Bundle sheath cytosol] <=> 2-Hydroxy-4-Isopropenylcyclohexane-1-Carboxyl-CoA [ Bundle sheath plastid]. Transport of 2-Hydroxy-4-isopropenylcyclohexane-1-carboxyl-CoA from B,c to B,p, no gene assigned.
- 2'-Hydroxygenistein [ Bundle sheath cytosol] <=> 2'-Hydroxygenistein [ Bundle sheath plastid]. Transport of 2'-Hydroxygenistein from B,c to B,p, no gene assigned.
- 3-Hexaprenyl-4-Hydroxybenzoate [ Bundle sheath cytosol] <=> 3-Hexaprenyl-4-Hydroxybenzoate [ Bundle sheath plastid]. Transport of 3-HEXAPRENYL-4-HYDROXYBENZOATE from B,c to B,p, no gene assigned.
- 2-Hydroxy-3-Methylbenzalpyruvate [ Bundle sheath cytosol] <=> 2-Hydroxy-3-Methylbenzalpyruvate [ Bundle sheath plastid]. Transport of 2-Hydroxy-3-methylbenzalpyruvate from B,c to B,p, no gene assigned.
- Naphthyl-2-Methylene-Succinyl-CoA [ Bundle sheath cytosol] <=> Naphthyl-2-Methylene-Succinyl-CoA [ Bundle sheath plastid]. Transport of Naphthyl-2-methylene-succinyl-CoA from B,c to B,p, no gene assigned.
- Naphthyl-2-Hydroxymethyl-Succinyl CoA [ Bundle sheath cytosol] <=> Naphthyl-2-Hydroxymethyl-Succinyl CoA [ Bundle sheath plastid]. Transport of Naphthyl-2-hydroxymethyl-succinyl CoA from B,c to B,p, no gene assigned.
- 4A-Hydroxytetrahydrobiopterin [ Bundle sheath cytosol] <=> 4A-Hydroxytetrahydrobiopterin [ Bundle sheath plastid]. Transport of 4a-Hydroxytetrahydrobiopterin from B,c to B,p, no gene assigned.
- Heme O [ Bundle sheath cytosol] <=> Heme O [ Bundle sheath plastid]. Transport of HEME_O from B,c to B,p, no gene assigned.
- Enzyme N6-(Dihydrolipoyl)Lysine [ Bundle sheath cytosol] <=> Enzyme N6-(Dihydrolipoyl)Lysine [ Bundle sheath plastid]. Transport of Enzyme N6-(dihydrolipoyl)lysine from B,c to B,p, no gene assigned.
- Protein N6-(Lipoyl)Lysine [ Bundle sheath cytosol] <=> Protein N6-(Lipoyl)Lysine [ Bundle sheath plastid]. Transport of Protein N6-(lipoyl)lysine from B,c to B,p, no gene assigned.
- [Dihydrolipoyllysine-Residue Acetyltransferase] S-Acetyldihydrolipoyllysine [ Bundle sheath plastid] => [Dihydrolipoyllysine-Residue Acetyltransferase] S-Acetyldihydrolipoyllysine [ Bundle sheath cytosol]. Transport of [Dihydrolipoyllysine-residue acetyltransferase] S-acetyldihydrolipoyllysine from B,p to B,c, no gene assigned.
- [Dihydrolipoyllysine-Residue Acetyltransferase] S-Acetyldihydrolipoyllysine [ Bundle sheath cytosol] <=> [Dihydrolipoyllysine-Residue Acetyltransferase] S-Acetyldihydrolipoyllysine [ Mesophyll cytosol]. Transport of [Dihydrolipoyllysine-residue acetyltransferase] S-acetyldihydrolipoyllysine from B,c to M,c, no gene assigned.
- [Dihydrolipoyllysine-Residue Acetyltransferase] S-Acetyldihydrolipoyllysine [ Mesophyll cytosol] <=> [Dihydrolipoyllysine-Residue Acetyltransferase] S-Acetyldihydrolipoyllysine [ Mesophyll mitochondria]. Transport of [Dihydrolipoyllysine-residue acetyltransferase] S-acetyldihydrolipoyllysine from M,c to M,m, no gene assigned.
- [Dihydrolipoyllysine-Residue Acetyltransferase] S-Acetyldihydrolipoyllysine [ Bundle sheath cytosol] <=> [Dihydrolipoyllysine-Residue Acetyltransferase] S-Acetyldihydrolipoyllysine [ Bundle sheath mitochondria]. Transport of [Dihydrolipoyllysine-residue acetyltransferase] S-acetyldihydrolipoyllysine from B,c to B,m, no gene assigned.
- Chlorophyllide B [ Bundle sheath cytosol] <=> Chlorophyllide B [ Bundle sheath plastid]. Transport of Chlorophyllide b from B,c to B,p, no gene assigned.
- Plastoquinol [ Bundle sheath cytosol] <=> Plastoquinol [ Bundle sheath plastid]. Transport of PLASTOQUINOL-1 from B,c to B,p, no gene assigned.
- Sulfuric Monoester [ Bundle sheath cytosol] <=> Sulfuric Monoester [ Bundle sheath plastid]. Transport of Sulfuric monoester from B,c to B,p, no gene assigned.
- Protein N6-(Dihydrolipoyl)Lysine [ Bundle sheath cytosol] <=> Protein N6-(Dihydrolipoyl)Lysine [ Bundle sheath plastid]. Transport of Protein N6-(dihydrolipoyl)lysine from B,c to B,p, no gene assigned.
- N-Hydroxyl-Tryptamine [ Bundle sheath plastid] => N-Hydroxyl-Tryptamine [ Bundle sheath cytosol]. Transport of N-HYDROXYL-TRYPTAMINE from B,p to B,c, no gene assigned.
- Di-Trans,Poly-Cis-Octaprenyl Diphosphate [ Bundle sheath cytosol] <=> Di-Trans,Poly-Cis-Octaprenyl Diphosphate [ Bundle sheath plastid]. Transport of di-trans,poly-cis-Octaprenyl diphosphate from B,c to B,p, no gene assigned.
- 2-Methyl-6-Solanyl-1,4-Benzoquinol [ Bundle sheath cytosol] <=> 2-Methyl-6-Solanyl-1,4-Benzoquinol [ Bundle sheath plastid]. Transport of 2-Methyl-6-solanyl-1,4-benzoquinol from B,c to B,p, no gene assigned.
- Canavaninosuccinate [ Bundle sheath cytosol] <=> Canavaninosuccinate [ Bundle sheath plastid]. Transport of CANAVANINOSUCCINATE from B,c to B,p, no gene assigned.
- 2-Hydroxynicotine [ Bundle sheath cytosol] <=> 2-Hydroxynicotine [ Bundle sheath plastid]. Transport of 2-hydroxynicotine from B,c to B,p, no gene assigned.
- N-Methyl-B-Alanine [ Bundle sheath cytosol] <=> N-Methyl-B-Alanine [ Bundle sheath plastid]. Transport of N-methyl-B-alanine from B,c to B,p, no gene assigned.
- 2,3-Dehydrokievitone [ Bundle sheath cytosol] <=> 2,3-Dehydrokievitone [ Bundle sheath plastid]. Transport of 2,3-dehydrokievitone from B,c to B,p, no gene assigned.
- 3-Heptaprenyl-4-Hydroxybenzoate [ Bundle sheath cytosol] <=> 3-Heptaprenyl-4-Hydroxybenzoate [ Bundle sheath plastid]. Transport of 3-heptaprenyl-4-hydroxybenzoate from B,c to B,p, no gene assigned.
- Oh-Acyl-Acp [ Bundle sheath cytosol] <=> Oh-Acyl-Acp [ Bundle sheath plastid]. Transport of OH-ACYL-ACP from B,c to B,p, no gene assigned.
- Proteins-With-Correct-Disulfides [ Bundle sheath cytosol] <=> Proteins-With-Correct-Disulfides [ Bundle sheath plastid]. Transport of Proteins-with-correct-disulfides from B,c to B,p, no gene assigned.
- Proteins-With-Incorrect-Disulfides [ Bundle sheath cytosol] <=> Proteins-With-Incorrect-Disulfides [ Bundle sheath plastid]. Transport of Proteins-with-incorrect-disulfides from B,c to B,p, no gene assigned.
- Enoyl-Acp [ Bundle sheath cytosol] <=> Enoyl-Acp [ Bundle sheath plastid]. Transport of enoyl-ACP from B,c to B,p, no gene assigned.
- (Glucan)N-1 [ Bundle sheath cytosol] <=> (Glucan)N-1 [ Bundle sheath plastid]. Transport of (glucan)n-1 from B,c to B,p, no gene assigned.
- (Glucan)N [ Bundle sheath cytosol] <=> (Glucan)N [ Bundle sheath plastid]. Transport of (glucan)n from B,c to B,p, no gene assigned.
- 1-Phosphatidyl-D-Myo-Inositol [ Mesophyll cytosol] <=> 1-Phosphatidyl-D-Myo-Inositol [ Mesophyll plasma membrane]. Transport of 1-Phosphatidyl-D-myo-inositol from M,c to M,pm, no gene assigned.
- Alpha,Alpha-Trehalose [ Mesophyll plastid] => Alpha,Alpha-Trehalose [ Mesophyll cytosol]. Transport of TREHALOSE from M,p to M,c, no gene assigned.
- Alpha,Alpha-Trehalose [ Mesophyll cytosol] => Alpha,Alpha-Trehalose [ Leaf]. MC Exchange of TREHALOSE, no gene assigned.
- H2O [ Mesophyll cytosol] <=> H2O [ Mesophyll plastid]. Transport of WATER from M,c to M,p, no gene assigned.
- NADPH [ Mesophyll cytosol] <=> NADPH [ Mesophyll plastid]. Transport of NADPH from M,c to M,p, no gene assigned.
- Oxygen [ Mesophyll cytosol] <=> Oxygen [ Mesophyll plastid]. Transport of Oxygen from M,c to M,p, no gene assigned.
- Orthophosphate [ Mesophyll plastid] => Orthophosphate [ Mesophyll cytosol]. Transport of PHOSPHATE-GROUP from M,p to M,c, no gene assigned.
- CoA [ Mesophyll plastid] <=> CoA [ Mesophyll cytosol]. Transport of CO-A from M,p to M,c, no gene assigned.
- UDP [ Mesophyll cytosol] => UDP [ Mesophyll plastid]. Transport of UDP from M,c to M,p, no gene assigned.
- AMP [ Mesophyll plastid] <=> AMP [ Mesophyll cytosol]. Transport of AMP from M,p to M,c, no gene assigned.
- Alpha-Glucose [ Mesophyll plastid] => Alpha-Glucose [ Mesophyll cytosol]. Transport of ALPHA-GLUCOSE from M,p to M,c, no gene assigned.
- GDP [ Mesophyll cytosol] <=> GDP [ Mesophyll plastid]. Transport of GDP from M,c to M,p, no gene assigned.
- Oxalacetic_Acid [ Mesophyll cytosol] => Oxalacetic_Acid [ Mesophyll plastid]. Transport of OXALACETIC_ACID from M,c to M,p, no gene assigned.
- L-Alanine [ Mesophyll plastid] => L-Alanine [ Mesophyll cytosol]. Transport of L-ALPHA-ALANINE from M,p to M,c, no gene assigned.
- Suc [ Mesophyll cytosol] <=> Suc [ Mesophyll plastid]. Transport of SUC from M,c to M,p, no gene assigned.
- L-Lysine [ Mesophyll cytosol] <=> L-Lysine [ Mesophyll plastid]. Transport of LYS from M,c to M,p, no gene assigned.
- UDP-Alpha-D-Galactose [ Mesophyll cytosol] <=> UDP-Alpha-D-Galactose [ Mesophyll plastid]. Transport of UDP-GALACTOSE from M,c to M,p, no gene assigned.
- Carboxyl-Group [ Mesophyll plastid] => Carboxyl-Group [ Mesophyll cytosol]. Transport of CARBOXYL-GROUP from M,p to M,c, no gene assigned.
- Arg [ Mesophyll cytosol] <=> Arg [ Mesophyll plastid]. Transport of ARG from M,c to M,p, no gene assigned.
- L-Methionine [ Mesophyll plastid] => L-Methionine [ Mesophyll cytosol]. Transport of MET from M,p to M,c, no gene assigned.
- L-Methionine [ Mesophyll cytosol] => L-Methionine [ Leaf]. MC Exchange of MET, no gene assigned.
- Orthophosphate [ Mesophyll plastid] + Phospho-Enol-Pyruvate [ Mesophyll plastid] => Orthophosphate [ Mesophyll cytosol] + Phospho-Enol-Pyruvate [ Mesophyll cytosol]. Transport of PHOSPHO-ENOL-PYRUVATE from M,p to M,p, no gene assigned.
- UTP [ Mesophyll cytosol] <=> UTP [ Mesophyll plastid]. Transport of UTP from M,c to M,p, no gene assigned.
- L-Tryptophan [ Mesophyll cytosol] <=> L-Tryptophan [ Mesophyll plastid]. Transport of TRP from M,c to M,p, no gene assigned.
- L-Phenylalanine [ Mesophyll plastid] => L-Phenylalanine [ Mesophyll cytosol]. Transport of PHE from M,p to M,c, no gene assigned.
- L-Phenylalanine [ Mesophyll cytosol] => L-Phenylalanine [ Leaf]. MC Exchange of PHE, no gene assigned.
- ITP [ Mesophyll plastid] => ITP [ Mesophyll cytosol]. Transport of ITP from M,p to M,c, no gene assigned.
- L-Tyrosine [ Mesophyll plastid] => L-Tyrosine [ Mesophyll cytosol]. Transport of TYR from M,p to M,c, no gene assigned.
- L-Tyrosine [ Mesophyll cytosol] => L-Tyrosine [ Leaf]. MC Exchange of TYR, no gene assigned.
- Nitrite [ Mesophyll cytosol] => Nitrite [ Mesophyll plastid]. Transport of NITRITE from M,c to M,p, no gene assigned.
- Glycerol-3P [ Mesophyll plastid] => Glycerol-3P [ Mesophyll cytosol]. Transport of GLYCEROL-3P from M,p to M,c, no gene assigned.
- D-Glucose 1-Phosphate [ Mesophyll cytosol] => D-Glucose 1-Phosphate [ Mesophyll plastid]. Transport of GLC-1-P from M,c to M,p, no gene assigned.
- Orthophosphate [ Mesophyll plastid] + Dihydroxy-Acetone-Phosphate [ Mesophyll cytosol] => Orthophosphate [ Mesophyll cytosol] + Dihydroxy-Acetone-Phosphate [ Mesophyll plastid]. Transport of DIHYDROXY-ACETONE-PHOSPHATE from M,c to M,p, no gene assigned.
- Glycerol [ Mesophyll cytosol] <=> Glycerol [ Mesophyll plastid]. Transport of GLYCEROL from M,c to M,p, no gene assigned.
- D-Ribose 5-Phosphate [ Mesophyll cytosol] <=> D-Ribose 5-Phosphate [ Mesophyll plastid]. Transport of RIBOSE-5P from M,c to M,p, no gene assigned.
- Orthophosphate [ Mesophyll cytosol] + D-Glyceraldehyde 3-Phosphate [ Mesophyll plastid] => Orthophosphate [ Mesophyll plastid] + D-Glyceraldehyde 3-Phosphate [ Mesophyll cytosol]. Transport of GAP from M,p to M,c, no gene assigned.
- D-Glyceraldehyde 3-Phosphate [ Mesophyll cytosol] => D-Glyceraldehyde 3-Phosphate [ Bundle sheath cytosol]. Transport of GAP from M,c to B,c, no gene assigned.
- D-Glyceraldehyde 3-Phosphate [ Bundle sheath cytosol] <=> D-Glyceraldehyde 3-Phosphate [ Bundle sheath mitochondria]. Transport of GAP from B,c to B,m, no gene assigned.
- Orthophosphate [ Bundle sheath plastid] + D-Glyceraldehyde 3-Phosphate [ Bundle sheath cytosol] => Orthophosphate [ Bundle sheath cytosol] + D-Glyceraldehyde 3-Phosphate [ Bundle sheath plastid]. Transport of GAP from B,c to B,p, no gene assigned.